A KEGG organism pathway
Organism: Mycobacterium tuberculosis BT1 (Prokaryotes > Bacteria > Actinomycetota > Mycobacterium)
Genes are placed on KEGG's reference pathway by orthology. The organism may not use every step.

Reaction sequence 1
(1) Nitrate => Nitrite. Nitrite + Acceptor + H2O <=> Nitrate + Reduced acceptor (R00798, EC 1.7.99.-). Catalysed by nitrate reductase / nitrite oxidoreductase, alpha subunit: narG (HKBT1_1238), narX (HKBT1_1831); nitrate reductase / nitrite oxidoreductase, beta subunit: narH (HKBT1_1239); nitrate reductase gamma subunit: narI (HKBT1_1241). Alternatively: Nitrate + Hydroquinone <=> Nitrite + Quinone + H2O (R09497, EC 1.7.5.1). Catalysed by nitrate reductase / nitrite oxidoreductase, alpha subunit: narG, narX; nitrate reductase / nitrite oxidoreductase, beta subunit: narH; nitrate reductase gamma subunit: narI.
(2) Nitrite => Ammonia. Ammonia + 3 NAD+ + 2 H2O <=> Nitrite + 3 NADH + 3 H+ (R00787, EC 1.7.1.15). Catalysed by nitrite reductase (NADH) large subunit: nirB (HKBT1_0269); nitrite reductase (NADH) small subunit: nirD (HKBT1_0270).

This pathway is Nitrogen cycle - Mycobacterium tuberculosis BT1.
KEGG pathway mtut01310
Class: Pathway map

Modules complete in this genome
* Dissimilatory nitrate reduction, nitrate => ammonia (M00530)
